One subsystem of AGORA2 Pseudomonas putida B6 2, a genome-scale metabolic model of Pseudomonas putida B6 2, version 2.01: 12 reactions and 14 genes.
Reactions are grouped by the subsystem they have in other AGORA2 strains.

reaction | equation | compartment | EC | gene rule | PMID
4-amino-5-hydroxymethyl-2-methylpyrimidine synthetase | 5-amino-1-(5-phospho-D-ribosyl)imidazole + H2O => 4-Amino-5-hydroxymethyl-2-methylpyrimidine + glycolaldehyde + 0.5 O2 + phosphate | cytoplasm | - | KKK_RS23720 | -
hydroxymethylpyrimidine kinase (ATP) | 4-Amino-5-hydroxymethyl-2-methylpyrimidine + ATP => 4-Amino-2-methyl-5-phosphomethylpyrimidine + ADP + H+ | cytoplasm | 2.7.1.49 | KKK_RS23010 | -
phosphomethylpyrimidine kinase | 4-Amino-2-methyl-5-phosphomethylpyrimidine + ATP => 2-Methyl-4-amino-5-hydroxymethylpyrimidine diphosphate + ADP | cytoplasm | 2.7.4.7 | 1081940.5.4810_18.peg | -
thiamine-phosphate diphosphorylase | 2-Methyl-4-amino-5-hydroxymethylpyrimidine diphosphate + 4-Methyl-5-(2-phosphoethyl)-thiazole + H+ => Diphosphate + Thiamin monophosphate | cytoplasm | 2.5.1.3 | KKK_RS23015 | -
thiamine-phosphate kinase | ATP + Thiamin monophosphate => ADP + Thiamine diphosphate | cytoplasm | 2.7.4.16 | KKK_RS02055 | -
Thiamine-phosphate diphosphorylase | 2-Methyl-4-amino-5-hydroxymethylpyrimidine diphosphate + 4-Methyl-5-[2-(phosphonooxy)ethyl]-1,3-thiazole-2-carboxylate + 2 H+ <=> CO2 + Diphosphate + Thiamin monophosphate | cytoplasm | - | 1081940.5.4811_5.peg | -
4-amino-2-methyl-5-phosphomethylpyrimidine synthetase | 5-amino-1-(5-phospho-D-ribosyl)imidazole + H2O + NAD+ => 4-Amino-2-methyl-5-phosphomethylpyrimidine + 2 Formate + 3 H+ + NADH | cytoplasm | - | - | -
4-amino-2-methyl-5-phosphomethylpyrimidine synthetase | 5-amino-1-(5-phospho-D-ribosyl)imidazole + S-Adenosyl-L-methionine => 4-Amino-2-methyl-5-phosphomethylpyrimidine + carbon monoxide + 5-Deoxyadenosine + Formate + 2 H+ + L-methionine | cytoplasm | - | 1081940.5.4954_16.peg | -
Glycine oxidase | Glycine + H2O + O2 => glyoxylate + Hydrogen peroxide + Ammonium | cytoplasm | 1.4.3.19, 1.4.3.3 | KKK_RS03445 | -
tRNA uracil 4-sulfurtransferase | Adenylyl-[ThiS protein] + S-sulfanylcysteine-[IscS protein] + NADPH <=> AMP + HS-[IscS protein] + NADP+ + Thiocarboxy-[ThiS protein] | cytoplasm | - | 1081940.5.5072_15.peg | -
Thiazole synthase | 1-deoxy-D-xylulose 5-phosphate + Iminoglycine + Thiocarboxy-[ThiS protein] <=> 2-[(2R,5Z)-2-Carboxy-4-methylthiazol-5(2H)-ylidene]ethyl phosphate + 2 H2O + H+ + [ThiS protein] | cytoplasm | - | 1081940.5.5131.peg | -
thiazole phosphate synthesis | ATP + L-cysteine + 1-deoxy-D-xylulose 5-phosphate + L-tyrosine => 4-Hydroxy-benzyl alcohol + 4-Methyl-5-(2-phosphoethyl)-thiazole + L-alanine + AMP + CO2 + H2O + H+ + Diphosphate | cytoplasm | - | unknown gene and KKK_RS24610 and KKK_RS24605 and unknown gene and KKK_RS15630 and KKK_RS11270 | -

Genes: KKK_RS23720, 1081940.5.4954_16.peg, 1081940.5.5131.peg, KKK_RS03445, KKK_RS23010, 1081940.5.4810_18.peg, 1081940.5.5072_15.peg, KKK_RS24610, KKK_RS24605, KKK_RS15630, KKK_RS11270, KKK_RS02055, KKK_RS23015, 1081940.5.4811_5.peg

Subsystem: Thiamine metabolism